Terpenoid backbone biosynthesis - Psychrobacter sp. P11G5
KEGG pathway psyg00900
Organism: Psychrobacter sp. P11G5 (Prokaryotes > Bacteria > other Gammaproteobacteria > Psychrobacter)
Genes are placed on KEGG's reference pathway by orthology. The organism may not use every step.
Class: Metabolism > Metabolism of terpenoids and polyketides

Terpenoids, also known as isoprenoids, are a large class of natural products consisting of isoprene (C5) units. There are two biosynthetic pathways, the mevalonate pathway and the non-mevalonate pathway or the MEP/DOXP pathway, for the terpenoid building blocks: isopentenyl diphosphate (IPP) and dimethylallyl diphosphate (DMAPP). The action of prenyltransferases then generates higher-order building blocks: geranyl diphosphate (GPP), farsenyl diphosphate (FPP), and geranylgeranyl diphosphate (GGPP), which are the precursors of monoterpenoids (C10), sesquiterpenoids (C15), and diterpenoids (C20), respectively. Condensation of these building blocks gives rise to the precursors of sterols (C30) and carotenoids (C40). The MEP/DOXP pathway is absent in higher animals and fungi, but in green plants the MEP/DOXP and mevalonate pathways co-exist in separate cellular compartments. The MEP/DOXP pathway, operating in the plastids, is responsible for the formation of essential oil monoterpenes and linalyl acetate, some sesquiterpenes, diterpenes, and carotenoids and phytol. The mevalonate pathway, operating in the cytosol, gives rise to triterpenes, sterols, and most sesquiterpenes.

C5 isoprenoid biosynthesis, non-mevalonate pathway (module M00096, partly present):
1) D-Glyceraldehyde 3-phosphate + Pyruvate <=> 1-Deoxy-D-xylulose 5-phosphate. Pyruvate + D-Glyceraldehyde 3-phosphate <=> 1-Deoxy-D-xylulose 5-phosphate + CO2 (R05636, EC 2.2.1.7). Catalysed by 1-deoxy-D-xylulose-5-phosphate synthase: AK825_01450.
2) 1-Deoxy-D-xylulose 5-phosphate => 2-C-Methyl-D-erythritol 4-phosphate. 2-C-Methyl-D-erythritol 4-phosphate + NADP+ <=> 1-Deoxy-D-xylulose 5-phosphate + NADPH + H+ (R05688, EC 1.1.1.267). Catalysed by 1-deoxy-D-xylulose-5-phosphate reductoisomerase: AK825_08765.
3) 2-C-Methyl-D-erythritol 4-phosphate => 4-(Cytidine 5'-diphospho)-2-C-methyl-D-erythritol. 2-C-Methyl-D-erythritol 4-phosphate + CTP <=> 4-(Cytidine 5'-diphospho)-2-C-methyl-D-erythritol + Diphosphate (R05633, EC 2.7.7.60). Catalysed by 2-C-methyl-D-erythritol 4-phosphate cytidylyltransferase: AK825_09945.
4) 4-(Cytidine 5'-diphospho)-2-C-methyl-D-erythritol => 2-Phospho-4-(cytidine 5'-diphospho)-2-C-methyl-D-erythritol. 4-(Cytidine 5'-diphospho)-2-C-methyl-D-erythritol + ATP <=> 2-Phospho-4-(cytidine 5'-diphospho)-2-C-methyl-D-erythritol + ADP (R05634, EC 2.7.1.148). Catalysed by 4-diphosphocytidyl-2-C-methyl-D-erythritol kinase: AK825_01065.
5) 2-Phospho-4-(cytidine 5'-diphospho)-2-C-methyl-D-erythritol => 2-C-Methyl-D-erythritol 2,4-cyclodiphosphate. 2-Phospho-4-(cytidine 5'-diphospho)-2-C-methyl-D-erythritol <=> 2-C-Methyl-D-erythritol 2,4-cyclodiphosphate + CMP (R05637, EC 4.6.1.12). Catalysed by 2-C-methyl-D-erythritol 2,4-cyclodiphosphate synthase: ispF (AK825_06360).
6) 2-C-Methyl-D-erythritol 2,4-cyclodiphosphate => 1-Hydroxy-2-methyl-2-butenyl 4-diphosphate. 2-C-Methyl-D-erythritol 2,4-cyclodiphosphate + 2 Reduced ferredoxin <=> 1-Hydroxy-2-methyl-2-butenyl 4-diphosphate + H2O + 2 Oxidized ferredoxin (R08689, EC 1.17.7.1). Catalysed by (E)-4-hydroxy-3-methylbut-2-enyl-diphosphate synthase: AK825_04770. Alternatively: 1-Hydroxy-2-methyl-2-butenyl 4-diphosphate + H2O + Oxidized flavodoxin <=> 2-C-Methyl-D-erythritol 2,4-cyclodiphosphate + Reduced flavodoxin (R10859, EC 1.17.7.3). Catalysed by (E)-4-hydroxy-3-methylbut-2-enyl-diphosphate synthase: AK825_04770.
7) 1-Hydroxy-2-methyl-2-butenyl 4-diphosphate => Isopentenyl diphosphate. 1-Hydroxy-2-methyl-2-butenyl 4-diphosphate + 2 Reduced ferredoxin + 2 H+ <=> Isopentenyl diphosphate + 2 Oxidized ferredoxin + H2O (R05884, EC 1.17.7.4). Catalysed by 4-hydroxy-3-methylbut-2-en-1-yl diphosphate reductase: ispH (AK825_11450).
8) Isopentenyl diphosphate <=> Dimethylallyl diphosphate. Reaction R01123. No gene is listed for this step.

C10-C20 isoprenoid biosynthesis, bacteria (module M00364, partly present):
1) Dimethylallyl diphosphate + Isopentenyl diphosphate => Geranyl diphosphate. Dimethylallyl diphosphate + Isopentenyl diphosphate <=> Diphosphate + Geranyl diphosphate (R01658, EC 2.5.1.1). Catalysed by farnesyl diphosphate synthase: AK825_12660.
2) Geranyl diphosphate + Isopentenyl diphosphate => trans,trans-Farnesyl diphosphate. Geranyl diphosphate + Isopentenyl diphosphate <=> Diphosphate + trans,trans-Farnesyl diphosphate (R02003, EC 2.5.1.10). Catalysed by farnesyl diphosphate synthase: AK825_12660.
3) trans,trans-Farnesyl diphosphate + Isopentenyl diphosphate => Geranylgeranyl diphosphate. Reaction R02061. No gene is listed for this step.

Further reactions:
  Acetyl-CoA <=> Acetoacetyl-CoA. 2 Acetyl-CoA <=> CoA + Acetoacetyl-CoA (R00238, EC 2.3.1.9). Catalysed by acetyl-CoA C-acetyltransferase: AK825_01640, AK825_06820, AK825_08085.
  1-Hydroxy-2-methyl-2-butenyl 4-diphosphate => Dimethylallyl diphosphate. Dimethylallyl diphosphate + 2 Oxidized ferredoxin + H2O <=> 1-Hydroxy-2-methyl-2-butenyl 4-diphosphate + 2 Reduced ferredoxin + 2 H+ (R08210, EC 1.17.7.4). Catalysed by 4-hydroxy-3-methylbut-2-en-1-yl diphosphate reductase: ispH.
  trans,trans-Farnesyl diphosphate => di-trans,poly-cis-Undecaprenyl diphosphate. trans,trans-Farnesyl diphosphate + 8 Isopentenyl diphosphate <=> di-trans,poly-cis-Undecaprenyl diphosphate + 8 Diphosphate (R06447, EC 2.5.1.31). Catalysed by undecaprenyl diphosphate synthase: AK825_08775.
  trans,trans-Farnesyl diphosphate => all-trans-Octaprenyl diphosphate. trans,trans-Farnesyl diphosphate + 5 Isopentenyl diphosphate <=> all-trans-Octaprenyl diphosphate + 5 Diphosphate (R09248, EC 2.5.1.90). Catalysed by octaprenyl-diphosphate synthase: AK825_03395.
